eiAC560 (shakyawar/SupplMaterial_PhD): Citric Acid Cycle
Organism: Leishmania major strain Friedlin
7 reactions and 12 genes.
The model file names no subsystems; reactions are grouped by the subsystem or pathway that their identifiers have in BiGG, VMH, KEGG or MetaCyc, so a group may be only a fragment of its pathway.

1. Malate dehydrogenase (MDH), EC 1.1.1.37
   L Malate + NAD+ ⇌ Nicotinamide adenine dinucleotide reduced + Oxaloacetate + H  (cytoplasm)
   Genes: LmjF28.2860

2. Succinate dehydrogenase  ubiquinone 6   mitochondrial (SUCD2_u6m), EC 1.3.5.1
   Ubiquinone 6 + Succinate ⇌ Ubiquinol 6 + Fumarate  (mitochondrion)
   Genes: LmjF15.0990

3. Fumarase  mitochondrial (FUMm), EC 4.2.1.2
   H2O + Fumarate ⇌ L Malate  (mitochondrion)
   Genes: LmjF24.0320

4. Malate dehydrogenase  mitochondrial (MDHm), EC 1.1.1.37
   NAD+ + L Malate ⇌ Oxaloacetate + H + Nicotinamide adenine dinucleotide reduced  (mitochondrion)
   Genes: ((LmjF34.0150 or LmjF34.0140) or LmjF34.0160) or LmjF34.0130

5. Citrate synthase (CSm), EC 4.1.3.7
   H2O + Acetyl CoA + Oxaloacetate → CoA + H + Citrate  (mitochondrion)
   Genes: LmjF18.0670 or LmjF18.0680

6. Aconitate hydratase (ACONTm), EC 4.2.1.3
   Citrate ⇌ Isocitrate  (mitochondrion)
   Genes: LmjF18.0510

7. Isocitrate dehydrogenase  NADP (ICDHym), EC 1.1.1.42
   Isocitrate + NADP+ → CO2 + 2 Oxoglutarate + Nicotinamide adenine dinucleotide phosphate reduced  (mitochondrion)
   Genes: LmjF33.2550 or LmjF10.0290